S1SBMLmodel (csiharath/Mitocore_Calpainopathy): Arginine degradation
Organism: Homo sapiens
5 reactions and 8 genes.

reaction | equation | compartment | EC | gene rule | PMID
ARGDCm L-Arginine --> Agmatine + CO2 | H + L-Arginine → CO2 + Agmatine | mitochondrion | 4.1.1.19 | AZIN2 | -
AGMTm Agmatine + H2O --> Putrescine + Urea | H2O + Agmatine ⇌ Putrescine + Urea | mitochondrion | 3.5.3.11 | AGMAT | -
PTRCAT1m MitoCore Acetyl-CoA + Putrescine --> CoA + N-Acetylputrescine | Acetyl-CoA + Putrescine → H + CoA + N-Acetylputrescine | mitochondrion | 2.3.1.57 | SAT2 | -
APRTO2m MitoCore N-Acetylputrescine + H2O + Oxygen --> N4-Acetylaminobutanal + Ammonia + Hydrogen peroxide | H2O + Oxygen + N-Acetylputrescine → Hydrogen peroxide + Ammonia + N4-Acetylaminobutanal | mitochondrion | 1.4.3.4 | MAOB | -
NABTNOm N4-Acetylaminobutanal + NAD+ + H2O --> 4-Acetamidobutanoate + NADH + H+ | H2O + NAD + N4-Acetylaminobutanal → 2 H + NADH + 4-Acetamidobutanoate | mitochondrion | 1.2.1.3 | ALDH1B1 or ALDH3A2 or ALDH7A1 or ALDH9A1 | -

Genes: AZIN2, AGMAT, SAT2, MAOB, ALDH1B1, ALDH3A2, ALDH7A1, ALDH9A1